One subsystem of 861.5 (emmamglass/PATHGENN), a genome-scale metabolic model of Fusobacterium ulcerans: 4 reactions and 1 gene.
The model file names no subsystems; reactions are grouped by the subsystem or pathway that their identifiers have in BiGG, VMH, KEGG or MetaCyc, so a group may be only a fragment of its pathway.
Gene identifiers with a prefix, such as ful:C4N20_09600, appear to be sequence matches in KEGG and can belong to other species.

1. Glycochenodeoxycholate amidohydrolase, EC 3.5.1.24
   Glycochenodeoxycholate + H2O <-> Chenodiol + Glycine  (cytosol)
   Genes: ful:C4N20_09600

2. Glycocholate amidohydrolase, EC 3.5.1.24
   Glycocholate + H2O <-> Cholate + Glycine  (cytosol)
   Genes: ful:C4N20_09600

3. Taurocholate amidohydrolase, EC 3.5.1.24
   Taurocholate + H2O <-> Taurine + Cholate  (cytosol)
   Genes: ful:C4N20_09600

4. chenodeoxycholoyltaurine amidohydrolase, EC 3.5.1.24, 3.5.1.74
   Taurochenodeoxycholate + H2O <-> Taurine + Chenodiol  (cytosol)
   Genes: ful:C4N20_09600

Subsystem: Primary bile acid biosynthesis